A KEGG organism pathway
Organism: Escherichia coli O25b:K100:H4-ST131 EC958 (UPEC) (Prokaryotes > Bacteria > Enterobacteria > Escherichia)
Projected from a reference pathway through KEGG orthologs, so not all of it need apply to this organism.

## Reactions
  L-Aspartate => L-Asparagine. ATP + L-Aspartate + Ammonia <=> AMP + Diphosphate + L-Asparagine (R00483, EC 6.3.1.1). Catalysed by aspartate--ammonia ligase: asnA (EC958_4217).
  L-Asparagine => L-Aspartate. L-Asparagine + H2O <=> L-Aspartate + Ammonia (R00485, EC 3.5.1.1). Catalysed by L-asparaginase: ansA (EC958_1988), ansB (EC958_3246); L-asparaginase / beta-aspartyl-peptidase: ybiK (EC958_0940).
  3-Cyano-L-alanine => gamma-Glutamyl-beta-cyanoalanine. 3-Cyano-L-alanine + L-Glutamate <=> gamma-Glutamyl-beta-cyanoalanine + H2O (R03970, EC 2.3.2.2). Catalysed by gamma-glutamyltranspeptidase / glutathione hydrolase: EC958_3837.
  3-Aminopropiononitrile => gamma-Glutamyl-beta-aminopropiononitrile. 3-Aminopropiononitrile + L-Glutamate <=> gamma-Glutamyl-beta-aminopropiononitrile + H2O (R03971, EC 2.3.2.2). Catalysed by gamma-glutamyltranspeptidase / glutathione hydrolase: EC958_3837.
  Dhurrin => (S)-4-Hydroxymandelonitrile. Dhurrin + H2O <=> (S)-4-Hydroxymandelonitrile + beta-D-Glucose (R10035, EC 3.2.1.21). Catalysed by beta-glucosidase: bglX (EC958_2469).
  Glycine <=> L-Serine. 5,10-Methylenetetrahydrofolate + Glycine + H2O <=> Tetrahydrofolate + L-Serine (R00945, EC 2.1.2.1). Catalysed by glycine hydroxymethyltransferase: glyA (EC958_2857).
  Prunasin => Mandelonitrile. Prunasin + H2O <=> Mandelonitrile + D-Glucose (R02558, EC 3.2.1.21). Catalysed by beta-glucosidase: bglX.
  Amygdalin => Prunasin. Prunasin + D-Glucose <=> Amygdalin + H2O (R02985, EC 3.2.1.21). Catalysed by beta-glucosidase: bglX.
  Lotaustralin => (2R)-2-Hydroxy-2-methylbutanenitrile. Lotaustralin + H2O <=> (2R)-2-Hydroxy-2-methylbutanenitrile + beta-D-Glucose (R10039, EC 3.2.1.21). Catalysed by beta-glucosidase: bglX.
  Linamarin => Acetone cyanohydrin. Linamarin + H2O <=> Acetone cyanohydrin + beta-D-Glucose (R10040, EC 3.2.1.21). Catalysed by beta-glucosidase: bglX.

This pathway is Cyanoamino acid metabolism - Escherichia coli O25b:K100:H4-ST131 EC958 (UPEC).
KEGG pathway ecos00460
Class: Metabolism > Metabolism of other amino acids
